One subsystem of Gut microbiome atlas model msp_0478, a genome-scale metabolic model of [Clostridium] phoceensis (metagenomic species pangenome msp_0478): 10 reactions.
The model file names no subsystems; reactions are grouped by the subsystem or pathway that their identifiers have in BiGG, VMH, KEGG or MetaCyc, so a group may be only a fragment of its pathway.

- 2 Cytochrome c3+ + L-Lactate -> Pyruvate + 2 H+ + 2 Cytochrome c2+ in the cytosol. (S)-Lactate:ferricytochrome-c 2-oxidoreductase (EC 1.1.2.3), no gene assigned.
- CoA + Pyruvate -> Acetyl-CoA + Formate in the cytosol. Acetyl-CoA:formate C-acetyltransferase (EC 2.3.1.54), no gene assigned.
- NAD + L-Malate <-> NADH + CO2 + Pyruvate in the cytosol. (S)-Malate:NADP+ oxidoreductase(oxaloacetate-decarboxylating) (EC 1.1.1.38, 1.1.1.39, 1.1.1.40, 4.1.1.3), no gene assigned.
- NADP + L-Malate <-> NADPH + CO2 + Pyruvate in the cytosol. (S)-Malate:NADP+ oxidoreductase(oxaloacetate-decarboxylating) (EC 1.1.1.38, 1.1.1.39, 1.1.1.40, 4.1.1.3), no gene assigned.
- PPi + AMP + Phosphoenolpyruvate -> ATP + Phosphate + Pyruvate + H+ in the cytosol. ATP:pyruvate,orthophosphate phosphotransferase (EC 2.7.9.1), no gene assigned.
- Oxaloacetate + H+ -> CO2 + Pyruvate in the cytosol. Oxaloacetate carboxy-lyase (EC 4.1.1.3), no gene assigned.
- H2O + (R)-S-Lactoylglutathione -> GSH + H+ + D-Lactate in the cytosol. S-(2-Hydroxyacyl)glutathione hydrolase (EC 3.1.2.6), no gene assigned.
- Phosphoenolpyruvate + NDP -> Pyruvate + NTP in the cytosol. NTP:pyruvate O2-phosphotransferase (EC 2.7.1.40), no gene assigned.
- (R)-S-Lactoylglutathione -> GSH + 2-Oxopropanal in the cytosol. (R)-S-Lactoylglutathione methylglyoxal-lyase (isomerizing) (EC 4.4.1.5), no gene assigned.
- NADH + H+ + 2-Oxopropanal -> NAD + D-Lactaldehyde in the cytosol. (R)-Lactaldehyde:NAD+ oxidoreductase (EC 1.1.1.78, 1.1.1.79, 1.1.1.21), no gene assigned.

Subsystem: Pyruvate metabolism